Pyruvate metabolism in Candidatus Portiera aleyrodidarum BT-B-HRs
Subsystem of Path2Models BMID000000142507, a genome-scale metabolic model of Candidatus Portiera aleyrodidarum BT-B-HRs. It holds 7 reactions and 8 genes.
The model assigns no subsystems; reactions are grouped by the KEGG pathway of their KEGG reaction, so a group may be only a fragment of its pathway. Arrows are two-way because the pipeline did not curate directions.

1. pyruvate:thiamin diphosphate acetaldehydetransferase (decarboxylating), EC 1.2.4.1, 2.2.1.6, 4.1.1.1
   H(+) + H(+) + pyruvate + Thiamine diphosphate <=> CO(2) + 2-Hydroxyethyl-ThPP  (intracellular)
   Genes: aceE [B186_151] or ilvB [B186_287] or ilvN [B186_288] or lpdA [B186_125] or B186_RS00750 [B186_150]

2. R03270, EC 1.2.4.1
   H(+) + [Dihydrolipoyllysine-residue acetyltransferase] S-acetyldihydrolipoyllysine + Thiamine diphosphate <=> 2-Hydroxyethyl-ThPP + Enzyme N6-(lipoyl)lysine  (intracellular)
   Genes: aceE [B186_151] or lpdA [B186_125] or B186_RS00750 [B186_150]

3. enzyme N6-(dihydrolipoyl)lysine:NAD+ oxidoreductase, EC 1.8.1.4
   H(+) + NADH(2-) + Enzyme N6-(lipoyl)lysine <=> dihydrolipoylprotein + NAD(+)  (intracellular)
   Genes: lpdA [B186_125] or B186_RS00600 [B186_123] or odhB [B186_124] or B186_RS00750 [B186_150] or aceE [B186_151]

4. acetyl-CoA:enzyme N6-(dihydrolipoyl)lysine S-acetyltransferase, EC 2.3.1.12
   dihydrolipoylprotein + acetyl-CoA(4-) <=> CoA + [Dihydrolipoyllysine-residue acetyltransferase] S-acetyldihydrolipoyllysine  (intracellular)
   Genes: B186_RS00750 [B186_150] or lpdA [B186_125] or aceE [B186_151]

5. pyruvate:ferredoxin 2-oxidoreductase (CoA-acetylating), EC 1.2.7.-, 1.2.7.1
   H(+) + CO(2) + reduced ferredoxin + acetyl-CoA(4-) <=> CoA + oxidized ferredoxin + pyruvate  (intracellular)
   Genes: lpdA [B186_125] or B186_RS00750 [B186_150] or aceE [B186_151]

6. Acetyl-CoA:formate C-acetyltransferase, EC 1.97.1.4, 2.3.1.54
   CoA + pyruvate <=> acetyl-CoA(4-) + formate  (intracellular)
   Genes: lpdA [B186_125] or B186_RS00750 [B186_150] or aceE [B186_151]

7. acetyl-CoA:3-methyl-2-oxobutanoate C-acetyltransferase (thioester-hydrolysing, carboxymethyl-forming), EC 2.3.3.13, 4.1.3.12
   H2O + acetyl-CoA(4-) + 3-methyl-2-oxobutanoate <=> H(+) + CoA + (2S)-2-isopropylmalate(2-)  (intracellular)
   Genes: B186_RS00815 [B186_163]